# Lysine biosynthesis - Pseudomonas sp. VLB120
KEGG pathway psv00300
Organism: Pseudomonas sp. VLB120 (Prokaryotes > Bacteria > other Gammaproteobacteria > Pseudomonas)
Genes are placed on KEGG's reference pathway by orthology. The organism may not use every step.
Only part of this genome's gene assignments is listed here.
Class: Metabolism > Amino acid metabolism

Lysine biosynthesis, succinyl-DAP pathway, aspartate => lysine (module M00016, complete in this genome)
(1) L-Aspartate => 4-Phospho-L-aspartate. ATP + L-Aspartate <=> ADP + 4-Phospho-L-aspartate (R00480, EC 2.7.2.4). Catalysed by aspartate kinase: PVLB_17505.
(2) 4-Phospho-L-aspartate => L-Aspartate 4-semialdehyde. L-Aspartate 4-semialdehyde + Orthophosphate + NADP+ <=> 4-Phospho-L-aspartate + NADPH + H+ (R02291, EC 1.2.1.11). Catalysed by aspartate-semialdehyde dehydrogenase: PVLB_07340.
(3) L-Aspartate 4-semialdehyde => (2S,4S)-4-Hydroxy-2,3,4,5-tetrahydrodipicolinate. L-Aspartate 4-semialdehyde + Pyruvate <=> (2S,4S)-4-Hydroxy-2,3,4,5-tetrahydrodipicolinate + H2O (R10147, EC 4.3.3.7). Catalysed by 4-hydroxy-tetrahydrodipicolinate synthase: PVLB_18960.
(4) (2S,4S)-4-Hydroxy-2,3,4,5-tetrahydrodipicolinate => 2,3,4,5-Tetrahydrodipicolinate. 2,3,4,5-Tetrahydrodipicolinate + NAD+ + H2O <=> (2S,4S)-4-Hydroxy-2,3,4,5-tetrahydrodipicolinate + NADH + H+ (R04198, EC 1.17.1.8). Catalysed by 4-hydroxy-tetrahydrodipicolinate reductase: PVLB_03455. Alternatively: 2,3,4,5-Tetrahydrodipicolinate + NADP+ + H2O <=> (2S,4S)-4-Hydroxy-2,3,4,5-tetrahydrodipicolinate + NADPH + H+ (R04199, EC 1.17.1.8). Catalysed by 4-hydroxy-tetrahydrodipicolinate reductase: PVLB_03455.
(5) 2,3,4,5-Tetrahydrodipicolinate => N-Succinyl-2-L-amino-6-oxoheptanedioate. Succinyl-CoA + 2,3,4,5-Tetrahydrodipicolinate + H2O <=> CoA + N-Succinyl-2-L-amino-6-oxoheptanedioate (R04365, EC 2.3.1.117). Catalysed by 2,3,4,5-tetrahydropyridine-2,6-dicarboxylate N-succinyltransferase: PVLB_19515.
(6) N-Succinyl-2-L-amino-6-oxoheptanedioate <=> N-Succinyl-LL-2,6-diaminoheptanedioate. N-Succinyl-LL-2,6-diaminoheptanedioate + 2-Oxoglutarate <=> N-Succinyl-2-L-amino-6-oxoheptanedioate + L-Glutamate (R04475, EC 2.6.1.17). Catalysed by acetylornithine/N-succinyldiaminopimelate aminotransferase: PVLB_23380; N-succinyldiaminopimelate aminotransferase: PVLB_19500.
(7) N-Succinyl-LL-2,6-diaminoheptanedioate => LL-2,6-Diaminoheptanedioate. N-Succinyl-LL-2,6-diaminoheptanedioate + H2O <=> Succinate + LL-2,6-Diaminoheptanedioate (R02734, EC 3.5.1.18). Catalysed by succinyl-diaminopimelate desuccinylase: PVLB_19540.
(8) LL-2,6-Diaminoheptanedioate <=> meso-2,6-Diaminoheptanedioate (R02735, EC 5.1.1.7). Catalysed by diaminopimelate epimerase: dapF (PVLB_01100).
(9) meso-2,6-Diaminoheptanedioate => L-Lysine. meso-2,6-Diaminoheptanedioate <=> L-Lysine + CO2 (R00451, EC 4.1.1.20). Catalysed by diaminopimelate decarboxylase: PVLB_01105.

Further reactions
  meso-2,6-Diaminoheptanedioate => UDP-N-acetylmuramoyl-L-alanyl-gamma-D-glutamyl-meso-2,6-diaminopimelate. ATP + UDP-N-acetylmuramoyl-L-alanyl-D-glutamate + meso-2,6-Diaminoheptanedioate <=> ADP + Orthophosphate + UDP-N-acetylmuramoyl-L-alanyl-gamma-D-glutamyl-meso-2,6-diaminopimelate (R02788, EC 6.3.2.13). Catalysed by UDP-N-acetylmuramoyl-L-alanyl-D-glutamate--2,6-diaminopimelate ligase: murE (PVLB_04485).
  UDP-N-acetylmuramoyl-L-alanyl-gamma-D-glutamyl-meso-2,6-diaminopimelate => UDP-N-acetylmuramoyl-L-alanyl-D-glutamyl-6-carboxy-L-lysyl-D-alanyl-D-alanine. ATP + UDP-N-acetylmuramoyl-L-alanyl-gamma-D-glutamyl-meso-2,6-diaminopimelate + D-Alanyl-D-alanine <=> ADP + Orthophosphate + UDP-N-acetylmuramoyl-L-alanyl-D-glutamyl-6-carboxy-L-lysyl-D-alanyl-D-alanine (R04617, EC 6.3.2.10). Catalysed by UDP-N-acetylmuramoyl-tripeptide--D-alanyl-D-alanine ligase: PVLB_04490.
  L-Homoserine <=> L-Aspartate 4-semialdehyde. L-Homoserine + NAD+ <=> L-Aspartate 4-semialdehyde + NADH + H+ (R01773, EC 1.1.1.3). Catalysed by homoserine dehydrogenase: PVLB_19790.
  L-Homoserine <=> L-Aspartate 4-semialdehyde. L-Homoserine + NADP+ <=> L-Aspartate 4-semialdehyde + NADPH + H+ (R01775, EC 1.1.1.3). Catalysed by homoserine dehydrogenase: PVLB_19790.

Modules complete in this genome
  Lysine biosynthesis, succinyl-DAP pathway, aspartate => lysine (M00016)
